Pathway: Metabolic pathways - Pseudomonas rhodesiae (part 7 of 9)
KEGG pathway prx01100
Organism: Pseudomonas rhodesiae (Prokaryotes > Bacteria > other Gammaproteobacteria > Pseudomonas)
Genes are placed on KEGG's reference pathway by orthology. The organism may not use every step.

Further reactions:
- Ammonia <=> Carbamoyl phosphate. ATP + Ammonia + HCO3- <=> ADP + Carbamoyl phosphate + H2O (R00150, EC 2.7.2.2). Catalysed by carbamate kinase: arcC (HRH33_21355).
- alpha-Aminopropiononitrile <=> Alanine. alpha-Aminopropiononitrile + 2 H2O <=> Alanine + Ammonia (R03542, EC 3.5.5.1). Catalysed by nitrilase: HRH33_12370.
- gamma-Amino-gamma-cyanobutanoate <=> Glutamate. gamma-Amino-gamma-cyanobutanoate + 2 H2O <=> Glutamate + Ammonia (R01887, EC 3.5.5.1). Catalysed by nitrilase: HRH33_12370.
- Oxaloacetate <=> Pyruvate. Oxaloacetate <=> Pyruvate + CO2 (R00217, EC 4.1.1.112). Catalysed by oxaloacetate decarboxylase: HRH33_13955.
- Pyruvate <=> (S)-Lactate. (S)-Lactate + 2 Ferricytochrome c <=> Pyruvate + 2 Ferrocytochrome c + 2 H+ (R00196, EC 1.1.2.3). Catalysed by L-lactate dehydrogenase (cytochrome): lldD (HRH33_18605).
- Acetate <=> Acetyl adenylate. ATP + Acetate <=> Diphosphate + Acetyl adenylate (R00316, EC 6.2.1.1). Catalysed by acetyl-CoA synthetase: HRH33_14075, acs.
- Acetyl adenylate <=> Acetyl-CoA. Acetyl adenylate + CoA <=> AMP + Acetyl-CoA (R00236, EC 6.2.1.1). Catalysed by acetyl-CoA synthetase: HRH33_14075, acs.
- Acetaldehyde <=> Acetate. Acetaldehyde + NADP+ + H2O <=> Acetate + NADPH + H+ (R00711, EC 1.2.1.-). Catalysed by aldehyde dehydrogenase: HRH33_17400, HRH33_23750.
- Acetaldehyde <=> Phosphonoacetaldehyde. Phosphonoacetaldehyde + H2O <=> Acetaldehyde + Orthophosphate (R00747, EC 3.11.1.1). Catalysed by phosphonoacetaldehyde hydrolase: HRH33_17165.
- D-Ribose 1,5-bisphosphate <=> 5-Phospho-alpha-D-ribose 1-diphosphate. D-Ribose 1,5-bisphosphate + ATP <=> 5-Phospho-alpha-D-ribose 1-diphosphate + ADP (R06836, EC 2.7.4.23). Catalysed by ribose 1,5-bisphosphokinase: phnN (HRH33_09720).
- (S)-Lactate <=> Lactoyl-CoA. Lactoyl-CoA + Propanoate <=> (S)-Lactate + Propanoyl-CoA (R01449, EC 2.8.3.1). Catalysed by propionate CoA-transferase: HRH33_16680.
- Pyruvate <=> Acetyl-CoA. Pyruvate + CoA + NAD+ <=> Acetyl-CoA + CO2 + NADH + H+ (R00209, EC 1.2.1.104). Catalysed by pyruvate dehydrogenase E1 component: aceE (HRH33_03225); dihydrolipoyl dehydrogenase: lpdA; pyruvate dehydrogenase E2 component (dihydrolipoyllysine-residue acetyltransferase): aceF (HRH33_03220), HRH33_11865.
- Pyruvate <=> (R)-Lactate. (R)-Lactate + Acceptor <=> Pyruvate + Reduced acceptor (R00297, EC 1.1.99.6). Catalysed by D-lactate dehydrogenase: HRH33_23070.
- Pyruvate <=> (R)-Lactate. (R)-Lactate + NAD+ <=> Pyruvate + NADH + H+ (R00704, EC 1.1.1.28). Catalysed by D-lactate dehydrogenase: HRH33_16510.
- Pyruvate <=> L-Cysteine. L-Cysteine + H2O <=> Hydrogen sulfide + Pyruvate + Ammonia (R00782, EC 4.4.1.13). Catalysed by cysteine-S-conjugate beta-lyase: HRH33_12775.
- L-Cystine <=> Thiocysteine. L-Cystine + H2O <=> Pyruvate + Ammonia + Thiocysteine (R02408, EC 4.4.1.13). Catalysed by cysteine-S-conjugate beta-lyase: HRH33_12775.
- L-Cysteate <=> 3-Sulfopyruvate. L-Cysteate + 2-Oxoglutarate <=> 3-Sulfopyruvate + L-Glutamate (R02433, EC 2.6.1.1). Catalysed by aspartate aminotransferase: HRH33_17845; aspartate aminotransferase: HRH33_19380.
- D-Alanine <=> D-Alanyl-D-alanine. ATP + 2 D-Alanine <=> ADP + Orthophosphate + D-Alanyl-D-alanine (R01150, EC 6.3.2.4). Catalysed by D-alanine-D-alanine ligase: ddlA (HRH33_04360), HRH33_05590.
- Pyruvate <=> Mercaptopyruvate. Mercaptopyruvate + Thioredoxin <=> Hydrogen sulfide + Pyruvate + Thioredoxin disulfide (R03105, EC 2.8.1.2). Catalysed by thiosulfate/3-mercaptopyruvate sulfurtransferase: HRH33_03435, HRH33_25505.
- L-Cysteine <=> D-Cysteine (R00903, EC 5.1.1.10). Catalysed by amino-acid racemase: HRH33_14155.
- D-Cysteine <=> Pyruvate. D-Cysteine + H2O <=> Hydrogen sulfide + Ammonia + Pyruvate (R01874, EC 4.4.1.15). Catalysed by D-cysteine desulfhydrase: HRH33_02085.
- Pyruvate <=> Acetate. Pyruvate + Ubiquinone + H2O <=> Acetate + Ubiquinol + CO2 (R03145, EC 1.2.5.1). Catalysed by pyruvate dehydrogenase (quinone): poxB (HRH33_12115).
- 3-Sulfinylpyruvate <=> 3-Sulfino-L-alanine. 3-Sulfino-L-alanine + 2-Oxoglutarate <=> 3-Sulfinylpyruvate + L-Glutamate (R02619, EC 2.6.1.1). Catalysed by aspartate aminotransferase: HRH33_17845; aspartate aminotransferase: HRH33_19380.
- L-Cysteine + [Enzyme]-cysteine <=> [Enzyme]-S-sulfanylcysteine. [Enzyme]-cysteine + L-Cysteine <=> [Enzyme]-S-sulfanylcysteine + L-Alanine (R07460, EC 2.8.1.7). Catalysed by cysteine desulfurase: HRH33_10385, HRH33_22225.
- Mercaptopyruvate <=> L-Cysteine. L-Cysteine + 2-Oxoglutarate <=> Mercaptopyruvate + Glutamate (R00896, EC 2.6.1.1). Catalysed by aspartate aminotransferase: HRH33_17845; aspartate aminotransferase: HRH33_19380.
- Phosphoenolpyruvate <=> Pyruvate. Nucleoside triphosphate + Pyruvate <=> NDP + Phosphoenolpyruvate (R02320, EC 2.7.1.40). Catalysed by pyruvate kinase: pyk.
- Oxaloacetate <=> L-Aspartate. L-Aspartate + H2O + Oxygen <=> Oxaloacetate + Ammonia + Hydrogen peroxide (R00357, EC 1.4.3.16). Catalysed by L-aspartate oxidase: nadB.
- Glycine <=> N,N-Dimethylglycine. 2 S-Adenosyl-L-methionine + Glycine <=> 2 S-Adenosyl-L-homocysteine + N,N-Dimethylglycine (R10060, EC 2.1.1.156). Catalysed by glycine/sarcosine N-methyltransferase: HRH33_10580.
- Glyoxylate <=> Glycolate. Glycolate + NAD+ <=> Glyoxylate + NADH + H+ (R00717, EC 1.1.1.29). Catalysed by glycerate dehydrogenase: HRH33_05460.
- 2-Oxoglutarate <=> Succinyl-CoA. 2-Oxoglutarate + CoA + NAD+ <=> Succinyl-CoA + CO2 + NADH + H+ (R08549, EC 1.2.1.105). Catalysed by 2-oxoglutarate dehydrogenase E1 component: HRH33_09880; dihydrolipoyl dehydrogenase: lpdA; 2-oxoglutarate dehydrogenase E2 component (dihydrolipoamide succinyltransferase): odhB.
- D-Glutamate <=> D-Glutamine. D-Glutamine + H2O <=> D-Glutamate + Ammonia (R01579, EC 3.5.1.2, 3.5.1.38). Catalysed by glutaminase: glsB; glutamin-(asparagin-)ase: HRH33_18005.
- L-Glutamine <=> D-Glutamine (R00579, EC 5.1.1.10). Catalysed by amino-acid racemase: HRH33_14155.
- (3S)-Citramalyl-CoA <=> Itaconyl-CoA. (3S)-Citramalyl-CoA <=> Itaconyl-CoA + H2O (R02491, EC 4.2.1.56). Catalysed by itaconyl-CoA hydratase / mesaconyl-C4 CoA hydratase: HRH33_17880.
- (3S)-Citramalyl-CoA <=> (S)-2-Methylmalate. Succinyl-CoA + (S)-2-Methylmalate <=> Succinate + (3S)-Citramalyl-CoA (R03154, EC 2.8.3.22). Catalysed by itaconate CoA-transferase: HRH33_17865.
- 5'-Methylthioadenosine <=> 5'-S-Methyl-5'-thioinosine. 5'-Methylthioadenosine + H2O <=> 5'-S-Methyl-5'-thioinosine + Ammonia (R09660, EC 3.5.4.31). Catalysed by 5-methylthioadenosine/S-adenosylhomocysteine deaminase: HRH33_09005.
- 2-Methylpropanoyl-CoA <=> 2-Methylprop-2-enoyl-CoA. 2-Methylpropanoyl-CoA + Acceptor <=> 2-Methylprop-2-enoyl-CoA + Reduced acceptor (R02661, EC 1.3.8.1, 1.3.8.7). Catalysed by butyryl-CoA dehydrogenase: HRH33_14060; acyl-CoA dehydrogenase: HRH33_17045, HRH33_17860, HRH33_19915.
- 2-Methylprop-2-enoyl-CoA <=> (S)-3-Hydroxyisobutyryl-CoA. 2-Methylprop-2-enoyl-CoA + H2O <=> (S)-3-Hydroxyisobutyryl-CoA (R04224, EC 4.2.1.17). Catalysed by enoyl-CoA hydratase: HRH33_14055; 3-hydroxyacyl-CoA dehydrogenase / enoyl-CoA hydratase / 3-hydroxybutyryl-CoA epimerase: HRH33_20325; 3-hydroxyacyl-CoA dehydrogenase / enoyl-CoA hydratase / 3-hydroxybutyryl-CoA epimerase / enoyl-CoA isomerase: fadB.
- (S)-3-Hydroxyisobutyrate <=> (S)-Methylmalonate semialdehyde. (S)-3-Hydroxyisobutyrate + NAD+ <=> (S)-Methylmalonate semialdehyde + NADH + H+ (R05066, EC 1.1.1.31). Catalysed by 3-hydroxyisobutyrate dehydrogenase: mmsB (HRH33_22665).
- (S)-Methylmalonate semialdehyde <=> Propanoyl-CoA. (S)-Methylmalonate semialdehyde + CoA + NAD+ <=> Propanoyl-CoA + CO2 + NADH + H+ (R00935, EC 1.2.1.27). Catalysed by malonate-semialdehyde dehydrogenase (acetylating) / methylmalonate-semialdehyde dehydrogenase: HRH33_04235, HRH33_11195, HRH33_22670.
- (S)-Methylmalonate semialdehyde <=> L-3-Aminoisobutanoate. L-Alanine + (S)-Methylmalonate semialdehyde <=> Pyruvate + L-3-Aminoisobutanoate (R04187, EC 2.6.1.18). Catalysed by beta-alanine--pyruvate transaminase: HRH33_04230.
- (S)-Methylmalonate semialdehyde <=> L-3-Aminoisobutanoate. L-3-Aminoisobutanoate + 2-Oxoglutarate <=> (S)-Methylmalonate semialdehyde + L-Glutamate (R04188, EC 2.6.1.22). Catalysed by 4-aminobutyrate aminotransferase / (S)-3-amino-2-methylpropionate transaminase / 5-aminovalerate transaminase: HRH33_06490.
- 2-Methylpropanoyl-CoA <=> [Dihydrolipoyllysine-residue (2-methylpropanoyl)transferase] S-(2-methylpropanoyl)dihydrolipoyllysine. 2-Methylpropanoyl-CoA + Enzyme N6-(dihydrolipoyl)lysine <=> CoA + [Dihydrolipoyllysine-residue (2-methylpropanoyl)transferase] S-(2-methylpropanoyl)dihydrolipoyllysine (R02662, EC 2.3.1.168). Catalysed by 2-oxoisovalerate dehydrogenase E2 component (dihydrolipoyl transacylase): HRH33_17525.
- D-Phenylalanine <=> Phenylpyruvate. D-Phenylalanine + H2O + Quinone <=> Phenylpyruvate + Ammonia + Hydroquinone (R01374, EC 1.4.5.1). Catalysed by D-amino-acid dehydrogenase: HRH33_00040, HRH33_25240.
- Phenylpyruvate <=> 2-Hydroxyphenylacetate. Phenylpyruvate + Oxygen <=> 2-Hydroxyphenylacetate + CO2 (R01372, EC 1.13.11.27). Catalysed by 4-hydroxyphenylpyruvate dioxygenase: hppD.
- 2-Phenylacetamide <=> Phenylacetic acid. 2-Phenylacetamide + H2O <=> Phenylacetic acid + Ammonia (R02540, EC 3.5.1.4). Catalysed by amidase: HRH33_15055.
- L-Phenylalanine <=> N-Acetyl-L-phenylalanine. Acetyl-CoA + L-Phenylalanine <=> CoA + N-Acetyl-L-phenylalanine (R00693, EC 2.3.1.53). Catalysed by L-phenylalanine/L-methionine N-acetyltransferase: HRH33_14160.
- L-Phenylalanine <=> L-Tyrosine. Tetrahydrobiopterin + L-Phenylalanine + Oxygen <=> Dihydrobiopterin + L-Tyrosine + H2O (R01795, EC 1.14.16.1). Catalysed by phenylalanine-4-hydroxylase: HRH33_19370.
- Mandelonitrile <=> Prunasin. Prunasin + H2O <=> Mandelonitrile + D-Glucose (R02558, EC 3.2.1.21). Catalysed by beta-glucosidase: bglX (HRH33_07755), HRH33_17760.
- Prunasin <=> Amygdalin. Prunasin + D-Glucose <=> Amygdalin + H2O (R02985, EC 3.2.1.21). Catalysed by beta-glucosidase: bglX, HRH33_17760.
- Quercetin <=> Isoquercitrin. Isoquercitrin + H2O <=> Quercetin + beta-D-Glucose (R13065, EC 3.2.1.21). Catalysed by beta-glucosidase: bglX, HRH33_17760.
- Itaconate <=> Itaconyl-CoA. ATP + Itaconate + CoA <=> ADP + Orthophosphate + Itaconyl-CoA (R02404, EC 6.2.1.5). Catalysed by succinyl-CoA synthetase alpha subunit: sucD; succinyl-CoA synthetase beta subunit: sucC.
- Itaconate <=> Itaconyl-CoA. Succinyl-CoA + Itaconate <=> Succinate + Itaconyl-CoA (R02407, EC 2.8.3.-). Catalysed by itaconate CoA-transferase: HRH33_17865.
- 2-Deoxy-5-keto-D-gluconic acid 6-phosphate <=> 2-Deoxy-5-keto-D-gluconic acid. 2-Deoxy-5-keto-D-gluconic acid + ATP <=> 2-Deoxy-5-keto-D-gluconic acid 6-phosphate + ADP (R05661, EC 2.7.1.92). Catalysed by 5-dehydro-2-deoxygluconokinase: iolC (HRH33_11895).
- GTP <=> GMP. GTP + H2O <=> GMP + Diphosphate (R00426, EC 3.6.1.9). Catalysed by nucleoside triphosphate diphosphatase: mazG.
- GTP <=> Guanosine 3'-diphosphate 5'-triphosphate. ATP + GTP <=> AMP + Guanosine 3'-diphosphate 5'-triphosphate (R00429, EC 2.7.6.5). Catalysed by GTP pyrophosphokinase: relA (HRH33_19610); GTP diphosphokinase / guanosine-3',5'-bis(diphosphate) 3'-diphosphatase: spoT (HRH33_00170).
- Guanosine 3'-diphosphate 5'-triphosphate <=> Guanosine 3',5'-bis(diphosphate). Guanosine 3'-diphosphate 5'-triphosphate + H2O <=> Guanosine 3',5'-bis(diphosphate) + Orthophosphate (R03409, EC 3.6.1.11, 3.6.1.40). Catalysed by exopolyphosphatase / guanosine-5'-triphosphate,3'-diphosphate pyrophosphatase: ppx (HRH33_26070).
- Guanosine 3',5'-bis(diphosphate) <=> GDP. Guanosine 3',5'-bis(diphosphate) + H2O <=> GDP + Diphosphate (R00336, EC 3.1.7.2). Catalysed by GTP diphosphokinase / guanosine-3',5'-bis(diphosphate) 3'-diphosphatase: spoT.
- GDP <=> GTP. GTP + Pyruvate <=> GDP + Phosphoenolpyruvate (R00430, EC 2.7.1.40). Catalysed by pyruvate kinase: pyk.
- GTP <=> 3',5'-Cyclic GMP. GTP <=> 3',5'-Cyclic GMP + Diphosphate (R00434, EC 4.6.1.1). Catalysed by adenylate cyclase, class 1: HRH33_26210.
- Guanine <=> GMP. GMP + Diphosphate <=> Guanine + 5-Phospho-alpha-D-ribose 1-diphosphate (R01229, EC 2.4.2.22, 2.4.2.8). Catalysed by hypoxanthine phosphoribosyltransferase: HRH33_05375; xanthine phosphoribosyltransferase: HRH33_00010.
- Xanthine <=> Xanthosine 5'-phosphate. Xanthosine 5'-phosphate + Diphosphate <=> Xanthine + 5-Phospho-alpha-D-ribose 1-diphosphate (R02142, EC 2.4.2.22, 2.4.2.8). Catalysed by hypoxanthine phosphoribosyltransferase: HRH33_05375; xanthine phosphoribosyltransferase: HRH33_00010.
- Xanthosine 5'-phosphate <=> Xanthosine. Xanthosine 5'-phosphate + H2O <=> Xanthosine + Orthophosphate (R02719, EC 3.1.3.5). Catalysed by 5'-nucleotidase: HRH33_09425; 5'/3'-nucleotidase: surE.
- Xanthosine <=> Xanthine. Xanthosine + Orthophosphate <=> Xanthine + alpha-D-Ribose 1-phosphate (R02297, EC 2.4.2.1). Catalysed by purine/pyrimidine-nucleoside phosphorylase: HRH33_19080.
- dGTP <=> dGMP. dGTP + H2O <=> dGMP + Diphosphate (R01855, EC 3.6.1.-). Catalysed by XTP/dITP diphosphohydrolase: rdgB (HRH33_25425).
- dGTP <=> Deoxyguanosine. dGTP + H2O <=> Deoxyguanosine + Triphosphate (R01856, EC 3.1.5.1). Catalysed by dGTPase: HRH33_09585.
- Deoxyguanosine <=> dGMP. dGMP + H2O <=> Deoxyguanosine + Orthophosphate (R01968, EC 3.1.3.5, 3.1.3.89). Catalysed by 5'-nucleotidase: HRH33_09425; 5'/3'-nucleotidase: surE; 5'-nucleotidase: HRH33_08615.
- GTP <=> dGTP. GTP + Formate <=> dGTP + CO2 + H2O (R11633, EC 1.1.98.6). Catalysed by ribonucleoside-triphosphate reductase (formate): HRH33_15880.
- Dihydrofolate <=> Folate. Dihydrofolate + NAD+ <=> Folate + NADH + H+ (R02235, EC 1.5.1.3). Catalysed by dihydrofolate reductase: HRH33_25575.
- Folate <=> Tetrahydrofolate. Tetrahydrofolate + 2 NAD+ <=> Folate + 2 NADH + 2 H+ (R00937, EC 1.5.1.3). Catalysed by dihydrofolate reductase: HRH33_25575.
- Tetrahydrofolate <=> 10-Formyltetrahydrofolate. 10-Formyltetrahydrofolate + H2O <=> Formate + Tetrahydrofolate (R00944, EC 3.5.1.10). Catalysed by formyltetrahydrofolate deformylase: purU (HRH33_21580), purU (HRH33_24780).
- Folinic acid <=> 5,10-Methenyltetrahydrofolate. ATP + Folinic acid + H+ <=> ADP + Orthophosphate + 5,10-Methenyltetrahydrofolate (R02301, EC 6.3.3.2). Catalysed by 5-formyltetrahydrofolate cyclo-ligase: HRH33_25945.
- Tetrahydrofolate <=> 10-Formyltetrahydrofolate. L-Methionyl-tRNA + 10-Formyltetrahydrofolate <=> Tetrahydrofolate + N-Formylmethionyl-tRNA (R03940, EC 2.1.2.9). Catalysed by methionyl-tRNA formyltransferase: fmt (HRH33_00980).
- Tetrahydrofolate <=> 5,10-Methenyltetrahydrofolate. 5'-Phosphoribosylglycinamide + 5,10-Methenyltetrahydrofolate + H2O <=> 5'-Phosphoribosyl-N-formylglycinamide + Tetrahydrofolate (R04326, EC 2.1.2.2). Catalysed by phosphoribosylglycinamide formyltransferase 1: purN.
- Folate <=> Tetrahydrofolate. Tetrahydrofolate + 2 NADP+ <=> Folate + 2 NADPH + 2 H+ (R00940, EC 1.5.1.3). Catalysed by dihydrofolate reductase: HRH33_25575.
- Dihydrofolate <=> Folate. Dihydrofolate + NADP+ <=> Folate + NADPH + H+ (R02236, EC 1.5.1.3). Catalysed by dihydrofolate reductase: HRH33_25575.
- L-Methionine <=> Methanethiol. O-Acetyl-L-homoserine + Methanethiol <=> L-Methionine + Acetate (R00651, EC 2.5.1.49). Catalysed by O-acetylhomoserine (thiol)-lyase: HRH33_03200.
- Thiosulfate <=> Sulfite. Thiosulfate + Cyanide ion <=> Sulfite + Thiocyanate (R01931, EC 2.8.1.1). Catalysed by thiosulfate/3-mercaptopyruvate sulfurtransferase: HRH33_03435, HRH33_25505; thiosulfate sulfurtransferase: glpE (HRH33_24470).
- P1,P4-Bis(5'-adenosyl)tetraphosphate <=> ADP. P1,P4-Bis(5'-adenosyl)tetraphosphate + H2O <=> 2 ADP (R00125, EC 3.6.1.41). Catalysed by bis(5'-nucleosyl)-tetraphosphatase (symmetrical): HRH33_24465.
- AMP <=> Adenine. AMP + H2O <=> Adenine + D-Ribose 5-phosphate (R00182, EC 3.2.2.4). Catalysed by AMP nucleosidase: amn (HRH33_23510); pyrimidine/purine-5'-nucleotide nucleosidase: HRH33_08900.
- Adenosine <=> Adenine. Adenosine + Orthophosphate <=> Adenine + alpha-D-Ribose 1-phosphate (R01561, EC 2.4.2.1). Catalysed by purine-nucleoside/S-methyl-5'-thioadenosine phosphorylase / adenosine deaminase: pgeF; purine/pyrimidine-nucleoside phosphorylase: HRH33_19080.
- AMP <=> Adenine. AMP + Diphosphate <=> Adenine + 5-Phospho-alpha-D-ribose 1-diphosphate (R00190, EC 2.4.2.7). Catalysed by adenine phosphoribosyltransferase: HRH33_19910.
- ATP <=> AMP. ATP + H2O <=> AMP + Diphosphate (R00087, EC 3.6.1.9). Catalysed by nucleoside triphosphate diphosphatase: mazG.
- ATP <=> 3',5'-Cyclic AMP. ATP <=> 3',5'-Cyclic AMP + Diphosphate (R00089, EC 4.6.1.1). Catalysed by adenylate cyclase, class 1: HRH33_26210.
- 3',5'-Cyclic AMP <=> AMP. 3',5'-Cyclic AMP + H2O <=> AMP (R00191, EC 3.1.4.53). Catalysed by 3',5'-cyclic-AMP phosphodiesterase: cpdA (HRH33_03390).
- dATP <=> dADP. dATP + Pyruvate <=> dADP + Phosphoenolpyruvate (R01138, EC 2.7.1.40). Catalysed by pyruvate kinase: pyk.
- dADP <=> dAMP. ATP + dAMP <=> ADP + dADP (R01547, EC 2.7.4.3). Catalysed by adenylate kinase: adk.
- dAMP <=> Deoxyadenosine. dAMP + H2O <=> Deoxyadenosine + Orthophosphate (R02088, EC 3.1.3.5, 3.1.3.89). Catalysed by 5'-nucleotidase: HRH33_09425; 5'/3'-nucleotidase: surE; 5'-nucleotidase: HRH33_08615.
- ATP <=> dATP. ATP + Formate <=> dATP + CO2 + H2O (R11634, EC 1.1.98.6). Catalysed by ribonucleoside-triphosphate reductase (formate): HRH33_15880.
- Dimethyl sulfone <=> Methanesulfonic acid. Dimethyl sulfone + 2 Reduced FMN + 2 Oxygen <=> Methanesulfonic acid + Formaldehyde + 2 FMN + 2 H2O (R10203, EC 1.14.14.35). Catalysed by dimethylsulfone monooxygenase: sfnG (HRH33_12480).
- Methanesulfonic acid <=> Sulfite. Methanesulfonic acid + Reduced FMN + Oxygen <=> FMN + Sulfite + H2O + Formaldehyde (R10206, EC 1.14.14.34, 1.14.14.5). Catalysed by FMN reductase: ssuE (HRH33_25820); alkanesulfonate monooxygenase: ssuD (HRH33_25810).
- Methanethiol <=> Dimethyl sulfide. S-Adenosyl-L-methionine + Methanethiol <=> S-Adenosyl-L-homocysteine + Dimethyl sulfide (R11546, EC 2.1.1.334). Catalysed by methanethiol S-methyltransferase: HRH33_16290.
- L-Methionine <=> Methanethiol. L-Methionine + H2O <=> Methanethiol + Ammonia + 2-Oxobutanoate (R00654, EC 4.4.1.11). Catalysed by methionine-gamma-lyase: HRH33_15680.
- L-Methionine <=> L-Methionine S-oxide. L-Methionine + Thioredoxin disulfide + H2O <=> L-Methionine S-oxide + Thioredoxin (R02025, EC 1.8.4.14). Catalysed by L-methionine (R)-S-oxide reductase: HRH33_09565.
- Cob(I)yrinate a,c diamide <=> Adenosyl cobyrinate a,c diamide. Cob(I)yrinate a,c diamide + ATP <=> Adenosyl cobyrinate a,c diamide + Triphosphate (R05220, EC 2.5.1.17). Catalysed by cob(I)alamin adenosyltransferase: HRH33_21530; cob(I)alamin adenosyltransferase: cobO.
- 1-(5'-Phosphoribosyl)-5-amino-4-imidazolecarboxamide <=> 5-Amino-4-imidazolecarboxyamide. 1-(5'-Phosphoribosyl)-5-amino-4-imidazolecarboxamide + Diphosphate <=> 5-Amino-4-imidazolecarboxyamide + 5-Phospho-alpha-D-ribose 1-diphosphate (R04378, EC 2.4.2.7). Catalysed by adenine phosphoribosyltransferase: HRH33_19910.
- Hypoxanthine <=> Adenine. Adenine + H2O <=> Hypoxanthine + Ammonia (R01244, EC 3.5.4.2). Catalysed by adenine deaminase: HRH33_04190.
- IMP <=> Hypoxanthine. IMP + Diphosphate <=> Hypoxanthine + 5-Phospho-alpha-D-ribose 1-diphosphate (R01132, EC 2.4.2.8). Catalysed by hypoxanthine phosphoribosyltransferase: HRH33_05375.
- Dimethylallyl diphosphate <=> tRNA containing 6-isopentenyladenosine. Dimethylallyl diphosphate + tRNA adenine <=> Diphosphate + tRNA containing 6-isopentenyladenosine (R01122, EC 2.5.1.75). Catalysed by tRNA dimethylallyltransferase: miaA (HRH33_03495).
- 3-Methyl-2-oxobutanoic acid <=> L-Valine. L-Valine + Pyruvate <=> 3-Methyl-2-oxobutanoic acid + L-Alanine (R01215, EC 2.6.1.66). Catalysed by alanine-synthesizing transaminase: HRH33_09535.
- 3-Methyl-2-oxobutanoic acid <=> L-Valine. L-Valine + H2O + NAD+ <=> 3-Methyl-2-oxobutanoic acid + Ammonia + NADH + H+ (R01434, EC 1.4.1.9). Catalysed by leucine dehydrogenase: HRH33_05995.
- 3-Methyl-2-oxobutanoic acid <=> [Dihydrolipoyllysine-residue (2-methylpropanoyl)transferase] S-(2-methylpropanoyl)dihydrolipoyllysine. 3-Methyl-2-oxobutanoic acid + Enzyme N6-(lipoyl)lysine <=> [Dihydrolipoyllysine-residue (2-methylpropanoyl)transferase] S-(2-methylpropanoyl)dihydrolipoyllysine + CO2 (R01701, EC 1.2.4.4). Catalysed by 2-oxoisovalerate dehydrogenase E1 component subunit alpha: HRH33_17515; 2-oxoisovalerate dehydrogenase E1 component subunit beta: HRH33_17520.
- 2-Oxobutanoate <=> 2-(alpha-Hydroxypropyl)thiamine diphosphate. 2-Oxobutanoate + Thiamin diphosphate <=> 2-(alpha-Hydroxypropyl)thiamine diphosphate + CO2 (R10996, EC 1.2.4.4). Catalysed by 2-oxoisovalerate dehydrogenase E1 component subunit alpha: HRH33_17515; 2-oxoisovalerate dehydrogenase E1 component subunit beta: HRH33_17520.
- 2-(alpha-Hydroxypropyl)thiamine diphosphate <=> Enzyme N6-(S-propyldihydrolipoyl)lysine. 2-(alpha-Hydroxypropyl)thiamine diphosphate + Enzyme N6-(lipoyl)lysine <=> Enzyme N6-(S-propyldihydrolipoyl)lysine + Thiamin diphosphate (R10997, EC 1.2.4.4). Catalysed by 2-oxoisovalerate dehydrogenase E1 component subunit alpha: HRH33_17515; 2-oxoisovalerate dehydrogenase E1 component subunit beta: HRH33_17520.
- (S)-3-Methyl-2-oxopentanoic acid <=> L-Isoleucine. L-Isoleucine + NAD+ + H2O <=> (S)-3-Methyl-2-oxopentanoic acid + Ammonia + NADH + H+ (R02196, EC 1.4.1.9). Catalysed by leucine dehydrogenase: HRH33_05995.
- (S)-3-Methyl-2-oxopentanoic acid <=> [Dihydrolipoyllysine-residue (2-methylpropanoyl)transferase] S-(2-methylbutanoyl)dihydrolipoyllysine. (S)-3-Methyl-2-oxopentanoic acid + Enzyme N6-(lipoyl)lysine <=> [Dihydrolipoyllysine-residue (2-methylpropanoyl)transferase] S-(2-methylbutanoyl)dihydrolipoyllysine + CO2 (R04225, EC 1.2.4.4). Catalysed by 2-oxoisovalerate dehydrogenase E1 component subunit alpha: HRH33_17515; 2-oxoisovalerate dehydrogenase E1 component subunit beta: HRH33_17520.
- (S)-2-Methylbutanoyl-CoA <=> [Dihydrolipoyllysine-residue (2-methylpropanoyl)transferase] S-(2-methylbutanoyl)dihydrolipoyllysine. (S)-2-Methylbutanoyl-CoA + Enzyme N6-(dihydrolipoyl)lysine <=> CoA + [Dihydrolipoyllysine-residue (2-methylpropanoyl)transferase] S-(2-methylbutanoyl)dihydrolipoyllysine (R03174, EC 2.3.1.168). Catalysed by 2-oxoisovalerate dehydrogenase E2 component (dihydrolipoyl transacylase): HRH33_17525.
- alpha-D-Glucose <=> D-Fructose (R00878, EC 5.3.1.5). Catalysed by xylose isomerase: xylA (HRH33_11245).
- D-Fructose <=> D-Fructose 6-phosphate. ATP + D-Fructose <=> ADP + D-Fructose 6-phosphate (R00760, EC 2.7.1.4). Catalysed by fructokinase: HRH33_12505.
- D-Fructose 1-phosphate <=> Glycerone phosphate. D-Fructose 1-phosphate <=> Glycerone phosphate + D-Glyceraldehyde (R02568, EC 4.1.2.13). Catalysed by fructose-bisphosphate aldolase, class II: fba.
- D-Fructose 1-phosphate <=> D-Fructose 1,6-bisphosphate. ATP + D-Fructose 1-phosphate <=> ADP + D-Fructose 1,6-bisphosphate (R13203, EC 2.7.1.56). Catalysed by 1-phosphofructokinase: pfkB (HRH33_04915).
- D-Fructose <=> D-Fructose 1-phosphate. Protein N(pi)-phospho-L-histidine + D-Fructose <=> Protein histidine + D-Fructose 1-phosphate (R03232, EC 2.7.1.202). Catalysed by fructose PTS system EIIBC or EIIC component: HRH33_04920.
- alpha-D-Glucose <=> beta-D-Glucose (R01602, EC 5.1.3.3). Catalysed by aldose 1-epimerase: HRH33_11335, HRH33_17365.
- beta-D-Glucose <=> beta-D-Glucose 6-phosphate. ATP + beta-D-Glucose <=> ADP + beta-D-Glucose 6-phosphate (R01600, EC 2.7.1.2). Catalysed by glucokinase: HRH33_21705.
- CTP <=> CMP. CTP + H2O <=> CMP + Diphosphate (R00515, EC 3.6.1.9, 3.6.1.-). Catalysed by nucleoside triphosphate diphosphatase: mazG; nucleoside triphosphate pyrophosphatase: maf (HRH33_05205).
- CMP <=> Cytosine. CMP + H2O <=> Cytosine + D-Ribose 5-phosphate (R00510, EC 3.2.2.10). Catalysed by pyrimidine/purine-5'-nucleotide nucleosidase: HRH33_08900.
- CMP <=> Cytidine. CMP + H2O <=> Cytidine + Orthophosphate (R00511, EC 3.1.3.5). Catalysed by 5'-nucleotidase: HRH33_09425; 5'/3'-nucleotidase: surE.
- Uracil <=> Cytosine. Cytosine + H2O <=> Uracil + Ammonia (R00974, EC 3.5.4.1). Catalysed by cytosine/creatinine deaminase: codA (HRH33_10655).
- Cytidine <=> Cytosine. Cytidine + Orthophosphate <=> Cytosine + alpha-D-Ribose 1-phosphate (R02296, EC 2.4.2.2). Catalysed by purine/pyrimidine-nucleoside phosphorylase: HRH33_19080.
- CDP <=> CMP. ATP + CMP <=> ADP + CDP (R00512, EC 2.7.4.25). Catalysed by CMP/dCMP kinase: cmk (HRH33_09040).
- dCTP <=> dUTP. dCTP + H2O <=> dUTP + Ammonia (R02325, EC 3.5.4.13). Catalysed by dCTP deaminase: HRH33_07325.
- dUDP <=> dUMP. ATP + dUMP <=> ADP + dUDP (R02098, EC 2.7.4.9). Catalysed by dTMP kinase: HRH33_20525.
- dUTP <=> UTP. UTP + Formate <=> dUTP + CO2 + H2O (R11635, EC 1.1.98.6). Catalysed by ribonucleoside-triphosphate reductase (formate): HRH33_15880.
- CTP <=> dCTP. CTP + Formate <=> dCTP + CO2 + H2O (R11636, EC 1.1.98.6). Catalysed by ribonucleoside-triphosphate reductase (formate): HRH33_15880.
- L-Serine <=> D-Serine (R00589, EC 5.1.1.10). Catalysed by amino-acid racemase: HRH33_14155.
- D-Serine <=> Pyruvate. D-Serine <=> Pyruvate + Ammonia (R00221, EC 4.3.1.18). Catalysed by D-serine dehydratase: HRH33_15530.
- L-Serine <=> Dehydroalanine. L-Serine <=> Dehydroalanine + H2O (R00590, EC 4.3.1.17). Catalysed by L-serine dehydratase: HRH33_06015, HRH33_21380, HRH33_24985.
- L-Serine <=> 5,10-Methylenetetrahydromethanopterin. L-Serine + 5,6,7,8-Tetrahydromethanopterin <=> 5,10-Methylenetetrahydromethanopterin + Glycine + H2O (R09099, EC 2.1.2.1). Catalysed by glycine hydroxymethyltransferase: HRH33_23225, HRH33_24805.
- D-Glycerate <=> 2-Hydroxy-3-oxopropanoate. D-Glycerate + NAD+ <=> 2-Hydroxy-3-oxopropanoate + NADH + H+ (R01745, EC 1.1.1.60). Catalysed by 2-hydroxy-3-oxopropionate reductase: HRH33_09760.
- D-Glycerate <=> 2-Hydroxy-3-oxopropanoate. D-Glycerate + NADP+ <=> 2-Hydroxy-3-oxopropanoate + NADPH + H+ (R01747, EC 1.1.1.60). Catalysed by 2-hydroxy-3-oxopropionate reductase: HRH33_09760.
- N-Acetyl-D-glucosamine <=> N-Acetyl-alpha-D-glucosamine 1-phosphate. N-Acetyl-D-glucosamine + ATP <=> N-Acetyl-alpha-D-glucosamine 1-phosphate + ADP (R08968, EC 2.7.1.162, 2.7.1.-). Catalysed by N-acetylmuramate 1-kinase: HRH33_24435.
- Chitobiose <=> N-Acetyl-D-glucosamine. Chitobiose + H2O <=> 2 N-Acetyl-D-glucosamine (R00022, EC 3.2.1.52). Catalysed by beta-N-acetylhexosaminidase: nagZ (HRH33_08465).
- Uroporphyrinogen I <=> Coproporphyrinogen I. Uroporphyrinogen I <=> Coproporphyrinogen I + 4 CO2 (R04972, EC 4.1.1.37). Catalysed by uroporphyrinogen decarboxylase: hemE.
- Protoporphyrin <=> Magnesium protoporphyrin. ATP + Protoporphyrin + Magnesium cation + H2O <=> ADP + Orthophosphate + Magnesium protoporphyrin + 2 H+ (R03877, EC 6.6.1.1). Catalysed by magnesium chelatase subunit I: HRH33_12195.
- Heme <=> Heme O. Heme + H2O + trans,trans-Farnesyl diphosphate <=> Heme O + Diphosphate (R07411, EC 2.5.1.141). Catalysed by heme o synthase: HRH33_01225, HRH33_22365.
- Heme O <=> Heme A. Heme O + H2O + 2 Acceptor <=> Heme A + 2 Reduced acceptor (R07412, EC 1.17.99.9). Catalysed by heme a synthase: HRH33_01220.
- Hydroxyproline <=> L-1-Pyrroline-3-hydroxy-5-carboxylate. Hydroxyproline + NAD+ <=> L-1-Pyrroline-3-hydroxy-5-carboxylate + NADH + H+ (R03291, EC 1.5.1.2). Catalysed by pyrroline-5-carboxylate reductase: HRH33_15615, HRH33_25400.
- Hydroxyproline <=> L-1-Pyrroline-3-hydroxy-5-carboxylate. Hydroxyproline + NADP+ <=> L-1-Pyrroline-3-hydroxy-5-carboxylate + NADPH + H+ (R03293, EC 1.5.1.2). Catalysed by pyrroline-5-carboxylate reductase: HRH33_15615, HRH33_25400.
- alpha-D-Ribose 1-phosphate <=> D-Ribose 5-phosphate (R01057, EC 5.4.2.2). Catalysed by phosphoglucomutase: HRH33_13715; phosphomannomutase / phosphoglucomutase: HRH33_00125.
- UMP <=> UTP. UTP + H2O <=> UMP + Diphosphate (R00662, EC 3.6.1.9, 3.6.1.-). Catalysed by nucleoside triphosphate diphosphatase: mazG; nucleoside triphosphate pyrophosphatase: maf; UTP pyrophosphatase: HRH33_25075.
- UMP <=> Uridine. UMP + H2O <=> Uridine + Orthophosphate (R00963, EC 3.1.3.5). Catalysed by 5'-nucleotidase: HRH33_09425; 5'/3'-nucleotidase: surE.
- UMP <=> Uracil. UMP + Diphosphate <=> Uracil + 5-Phospho-alpha-D-ribose 1-diphosphate (R00966, EC 2.4.2.9). Catalysed by uracil phosphoribosyltransferase: upp (HRH33_05370); pyrimidine operon attenuation protein / uracil phosphoribosyltransferase: pyrR (HRH33_25365).
- UMP <=> Uracil. UMP + H2O <=> Uracil + D-Ribose 5-phosphate (R12955, EC 3.2.2.10). Catalysed by pyrimidine/purine-5'-nucleotide nucleosidase: HRH33_08900.
- Riboflavin <=> FMN. FMN + H2O <=> Riboflavin + Orthophosphate (R00548, EC 3.1.3.102, 3.1.3.2). Catalysed by 4-phytase / acid phosphatase: HRH33_09805, HRH33_09810; FMN hydrolase / 5-amino-6-(5-phospho-D-ribitylamino)uracil phosphatase: HRH33_26255.
- Thiamin diphosphate <=> Thiamin monophosphate. Thiamin diphosphate + H2O <=> Thiamin monophosphate + Orthophosphate (R00615, EC 3.6.1.-). Catalysed by ribosome biogenesis GTPase / thiamine phosphate phosphatase: rsgA.
- Thiamin diphosphate <=> Thiamin triphosphate. Thiamin diphosphate + ADP <=> Thiamin triphosphate + AMP (R11319, EC 2.7.4.3). Catalysed by adenylate kinase: adk.
- Inositol 1-phosphate <=> myo-Inositol. Inositol 1-phosphate + H2O <=> myo-Inositol + Orthophosphate (R01185, EC 3.1.3.25). Catalysed by myo-inositol-1(or 4)-monophosphatase: HRH33_09790, HRH33_22245.
- myo-Inositol <=> 2,4,6/3,5-Pentahydroxycyclohexanone. myo-Inositol + NAD+ <=> 2,4,6/3,5-Pentahydroxycyclohexanone + NADH + H+ (R01183, EC 1.1.1.18). Catalysed by myo-inositol 2-dehydrogenase / D-chiro-inositol 1-dehydrogenase: HRH33_11915, HRH33_14895.
